Gut microbiome atlas model msp_0649: Aminobenzoate degradation
Organism: Acidaminococcus sp. Marseille-P4266 (metagenomic species pangenome msp_0649)
3 reactions.
The model file names no subsystems; reactions are grouped by the subsystem or pathway that their identifiers have in BiGG, VMH, KEGG or MetaCyc, so a group may be only a fragment of its pathway.

- H+ + 4-Hydroxybenzoate => CO2 + Phenol in the cytosol. 4-Hydroxybenzoate carboxy-lyase (EC 4.1.1.61), no gene assigned.
- NADPH + H+ + Chinone => NADP + Quinol in the cytosol. NADPH:p-benzoquinone oxidoreductase (EC 1.6.5.6, 1.6.5.2), no gene assigned.
- 2 H2O + Cyanobenzene <=> NH3 + Benzoate in the cytosol. Nitrile aminohydrolase (EC 3.5.5.1), no gene assigned.